# Methane metabolism - Ligilactobacillus salivarius UCC118
KEGG pathway lsl00680
Organism: Ligilactobacillus salivarius UCC118 (Prokaryotes > Bacteria > Bacilli > Ligilactobacillus)
The steps and any description are KEGG's general ones. This genome's genes are matched to them by orthology.
Class: Metabolism > Energy metabolism

Methane is metabolized principally by methanotrophs and methanogens in the global carbon cycle. Methanotrophs consume methane as the only source of carbon, while methanogens produce methane as a metabolic byproduct. Methylotrophs, which are microorganisms that can obtain energy for growth by oxidizing one-carbon compounds, such as methanol and methane, are situated between methanotrophs and methanogens. Methanogens can obtain energy for growth by converting a limited number of substrates to methane under anaerobic conditions. Three types of methanogenic pathways are known: CO2 to methane, methanol to methane, and acetate to methane. Methanogens use 2-mercaptoethanesulfonate (CoM; coenzyme M) as the terminal methyl carrier in methanogenesis and have four enzymes for CoM biosynthesis. Coenzyme B-Coenzyme M heterodisulfide reductase (Hdr), requiring for the final reaction steps of methanogenic pathway, is divided into two types: cytoplasmic HdrABC in most methanogens and membrane-bound HdrED in Methanosarcina species. In methanotrophs and methyltrophs methane is oxidized to form formaldehyde, which is at the diverging point for further oxidation to CO2 for energy source and assimilation for biosynthesis. There are three pathways that convert formaldehyde to C2 or C3 compounds: serine pathway, ribulose monophosphate pathway, and xylulose monophosphate pathway. The first two pathways are found in prokaryotes and the third is found in yeast. As a special case of methylotrophs, various amines can be used as carbon sources in trimethylamine metabolism.

## Serine biosynthesis, glycerate-3P => serine (module M00020, partly present)
Step 1: 3-Phospho-D-glycerate => 3-Phosphonooxypyruvate. 3-Phospho-D-glycerate + NAD+ <=> 3-Phosphonooxypyruvate + NADH + H+ (R01513, EC 1.1.1.95). Catalysed by D-3-phosphoglycerate dehydrogenase / 2-oxoglutarate reductase: serA (LSL_0092).
Step 2: 3-Phosphonooxypyruvate => O-Phospho-L-serine. O-Phospho-L-serine + 2-Oxoglutarate <=> 3-Phosphonooxypyruvate + L-Glutamate (R04173, EC 2.6.1.52). Catalysed by phosphoserine aminotransferase: serC (LSL_0091).
Step 3: O-Phospho-L-serine => L-Serine. Reaction R00582. No gene is listed for this step.

## Formaldehyde assimilation, ribulose monophosphate pathway (module M00345, partly present)
Step 1: D-Ribulose 5-phosphate + Formaldehyde => D-arabino-Hex-3-ulose 6-phosphate. Reaction R05338. No gene is listed for this step.
Step 2: D-arabino-Hex-3-ulose 6-phosphate => D-Fructose 6-phosphate. Reaction R05339. No gene is listed for this step.
Step 3: D-Fructose 6-phosphate => D-Fructose 1,6-bisphosphate. ATP + D-Fructose 6-phosphate <=> ADP + D-Fructose 1,6-bisphosphate (R00756, EC 2.7.1.11). Catalysed by 6-phosphofructokinase 1: pfkA (LSL_0866).
Step 4: D-Fructose 1,6-bisphosphate <=> D-Glyceraldehyde 3-phosphate. D-Fructose 1,6-bisphosphate <=> Glycerone phosphate + D-Glyceraldehyde 3-phosphate (R01068, EC 4.1.2.13). Catalysed by fructose-bisphosphate aldolase, class II: fba (LSL_0406).

## Further reactions
Glycine => L-Serine. 5,10-Methylenetetrahydrofolate + Glycine + H2O <=> Tetrahydrofolate + L-Serine (R00945, EC 2.1.2.1). Catalysed by glycine hydroxymethyltransferase: glyA (LSL_0878).
Hydroxypyruvate => D-Glycerate. D-Glycerate + NAD+ <=> Hydroxypyruvate + NADH + H+ (R01388, EC 1.1.1.29). Catalysed by glycerate dehydrogenase: serA (LSL_1099).
2-Phospho-D-glycerate <=> Phosphoenolpyruvate. 2-Phospho-D-glycerate <=> Phosphoenolpyruvate + H2O (R00658, EC 4.2.1.11). Catalysed by enolase 1/2/3: eno (LSL_1163).
Acetate <=> Acetyl phosphate. ATP + Acetate <=> ADP + Acetyl phosphate (R00315, EC 2.7.2.1). Catalysed by acetate kinase: ackA (LSL_1114), ackA (LSL_1323).
Acetyl phosphate <=> Acetyl-CoA. Acetyl-CoA + Orthophosphate <=> CoA + Acetyl phosphate (R00230, EC 2.3.1.8). Catalysed by phosphate acetyltransferase: pta (LSL_1151).
D-Fructose 1,6-bisphosphate => D-Fructose 6-phosphate. D-Fructose 1,6-bisphosphate + H2O <=> D-Fructose 6-phosphate + Orthophosphate (R00762, EC 3.1.3.11). Catalysed by fructose-1,6-bisphosphatase III: LSL_1903.
L-Serine => 5,10-Methylenetetrahydromethanopterin. L-Serine + 5,6,7,8-Tetrahydromethanopterin <=> 5,10-Methylenetetrahydromethanopterin + Glycine + H2O (R09099, EC 2.1.2.1). Catalysed by glycine hydroxymethyltransferase: glyA.
2-Phospho-D-glycerate <=> 3-Phospho-D-glycerate (R01518, EC 5.4.2.11). Catalysed by 2,3-bisphosphoglycerate-dependent phosphoglycerate mutase: gpmA (LSL_1255), gpmA (LSL_1498).
